Murein Recycling in an organism or community that the file does not name
Subsystem of SRR9219846.asm1 (Gibbons-Lab/2021_microbiome_course_data), a genome-scale metabolic model of an organism or community that the file does not name. It holds 38 reactions and 46 genes.
The model file names no subsystems; reactions are grouped by the subsystem or pathway that their identifiers have in BiGG, VMH, KEGG or MetaCyc, so a group may be only a fragment of its pathway.

- D-Alanyl-D-alanine + H2O => 2 D-Alanine in the cytosol. D-alanine-D-alanine dipeptidase (EC 3.4.13.22), encoded by k141_135_20 or k141_224_32.
- H2O + Two disacharide linked murein units, tripeptide crosslinked tetrapeptide (A2pm->D-ala) (middle of chain) => Two linked disacharide tetrapeptide and tripeptide murein units (uncrosslinked, middle of chain) in the periplasm. Murein D,D-endopeptidase (murein3px4p) (periplasm), encoded by k141_170_14 or k141_224_27 or k141_258_40 or k141_270_69 or k141_277_3 or k141_279_41 or k141_89_5.
- Two linked disacharide tetrapeptide and tripeptide murein units (uncrosslinked, middle of chain) => N-Acetyl-D-glucosamine(anhydrous)N-Acetylmuramyl-tripeptide + N-Acetyl-D-glucosamine(anhydrous)N-Acetylmuramyl-tetrapeptide in the periplasm. Murein lytic transglycosylase (murein4p3p) (periplasm), encoded by k141_185_19 or k141_214_87 or k141_23_27 or k141_251_47 or k141_261_39 or k141_28_7 or k141_47_41 or k141_90_35.
- N-Acetyl-D-glucosamine(anhydrous)N-Acetylmuramyl-tripeptide + H2O => L-alanine-D-glutamate-meso-2,6-diaminoheptanedioate + N-Acetyl-D-glucosamine(anhydrous)N-Acetylmuramic acid in the periplasm. N-Acetyl-D-glucosamine(anhydrous)N-Acetylmuramyl-tripeptide amidase (periplasm), encoded by k141_280_9 or k141_288_32 or k141_37_35 or k141_90_41.
- L-alanine-D-glutamate-meso-2,6-diaminoheptanedioate [periplasm] + ATP [cytosol] + H2O [cytosol] => L-alanine-D-glutamate-meso-2,6-diaminoheptanedioate [cytosol] + ADP [cytosol] + H+ [cytosol] + Phosphate [cytosol]. Tripeptide (LalaDgluMdap) transport via ABC system (periplasm), encoded by k141_170_10 or k141_170_11 or k141_170_12 or k141_170_9 or (k141_170_10 and k141_170_11 and k141_170_12 and k141_170_9) or (k141_113_10 and k141_113_6 and k141_113_7 and k141_113_8 and k141_113_9) or (k141_113_10 and k141_113_7 and k141_113_8 and k141_113_9 and k141_255_73).
- L-alanine-D-glutamate-meso-2,6-diaminoheptanedioate + H2O => Meso-2,6-Diaminoheptanedioate + L-alanine-D-glutamate in the cytosol. L-alanyl-gamma-D-glutamyl-meso-diaminopimelate hydrolase, encoded by k141_255_72.
- L-alanine-D-glutamate <=> L-alanine-L-glutamate in the cytosol. L-alanyl-gamma-glutamate epimerase (EC 5.1.1.20), encoded by k141_255_71.
- L-alanine-L-glutamate + H2O => L-Alanine + L-Glutamate in the cytosol. L-alanyl-gamma-L-glutamate peptidase (EC 3.4.13.18), encoded by k141_203_9 or k141_20_24 or k141_214_24.
- L-alanine-D-glutamate-meso-2,6-diaminoheptanedioate + ATP + UDP-N-acetylmuramate => ADP + H+ + Phosphate + UDP-N-acetylmuramoyl-L-alanyl-D-gamma-glutamyl-meso-2,6-diaminopimelate in the cytosol. UDP-N-acetylmuramate:L-alanyl-gamma-D-glutamyl-meso-diaminopimelate ligase, encoded by k141_216_19.
- N-Acetyl-D-glucosamine(anhydrous)N-Acetylmuramic acid [periplasm] + H+ [periplasm] => N-Acetyl-D-glucosamine(anhydrous)N-Acetylmuramic acid [cytosol] + H+ [cytosol]. GlcNAc-anhMurNAc transport in via proton symport (periplasm), encoded by k141_52_11.
- N-Acetyl-D-glucosamine(anhydrous)N-Acetylmuramic acid + H2O => N-Acetyl-D-glucosamine + 1,6-anhydrous-N-Acetylmuramate in the cytosol. N-Acetyl-D-glucosamine(anhydrous)N-Acetylmuramyl beta -1,4-N-acetylglucosaminidase, encoded by k141_251_37 or k141_6_13.
- N-Acetyl-D-glucosamine + ATP => N-Acetyl-D-glucosamine 6-phosphate + ADP + H+ in the cytosol. N-acetylglucosamine kinase (EC 2.7.1.59), encoded by k141_251_25.
- 1,6-anhydrous-N-Acetylmuramate + ATP + H2O => N-acetylmuramate 6-phosphate + ADP + H+ in the cytosol. 1,6-anhydrous-N-Acetylmuramate kinase, encoded by k141_258_55.
- N-Acetyl-D-glucosamine(anhydrous)N-Acetylmuramyl-tripeptide [periplasm] + H+ [periplasm] => N-Acetyl-D-glucosamine(anhydrous)N-Acetylmuramyl-tripeptide [cytosol] + H+ [cytosol]. GlcNAc-anhMurNAc tripeptide transport in via proton symport (periplasm), encoded by k141_52_11.
- N-Acetyl-D-glucosamine(anhydrous)N-Acetylmuramyl-tripeptide + H2O => L-alanine-D-glutamate-meso-2,6-diaminoheptanedioate + N-Acetyl-D-glucosamine(anhydrous)N-Acetylmuramic acid in the cytosol. N-Acetyl-D-glucosamine(anhydrous)N-Acetylmuramyl-tripeptide amidase, encoded by k141_295_4 or k141_90_41.
- N-Acetyl-D-glucosamine(anhydrous)N-Acetylmuramyl-tripeptide + H2O => N-Acetyl-D-glucosamine + 1,6-anhydrous-N-Acetylmuramyl-tripeptide in the cytosol. N-Acetyl-D-glucosamine(anhydrous)N-Acetylmuramyl-tripeptide beta -1,4-N-acetylglucosaminidase, encoded by k141_251_37 or k141_6_13.
- 1,6-anhydrous-N-Acetylmuramyl-tripeptide + H2O => L-alanine-D-glutamate-meso-2,6-diaminoheptanedioate + 1,6-anhydrous-N-Acetylmuramate in the cytosol. Anhydrous-N-Acetylmuramyl-tripeptide amidase, encoded by k141_295_4 or k141_90_41.
- N-Acetyl-D-glucosamine(anhydrous)N-Acetylmuramyl-tetrapeptide + H2O => L-alanine-D-glutamate-meso-2,6-diaminoheptanedioate-D-alanine + N-Acetyl-D-glucosamine(anhydrous)N-Acetylmuramic acid in the periplasm. N-Acetyl-D-glucosamine(anhydrous)N-Acetylmuramyl-tetrapeptide amidase (periplasm), encoded by k141_280_9 or k141_288_32 or k141_37_35 or k141_90_41.
- L-alanine-D-glutamate-meso-2,6-diaminoheptanedioate-D-alanine + H2O => L-alanine-D-glutamate-meso-2,6-diaminoheptanedioate + D-Alanine in the periplasm. Tetrapeptide L,D-carboxypeptidase (periplasm), encoded by k141_170_14.
- L-alanine-D-glutamate-meso-2,6-diaminoheptanedioate-D-alanine [periplasm] + ATP [cytosol] + H2O [cytosol] => L-alanine-D-glutamate-meso-2,6-diaminoheptanedioate-D-alanine [cytosol] + ADP [cytosol] + H+ [cytosol] + Phosphate [cytosol]. Tetrapeptide (LalaDgluMdapDala) transport via ABC system (periplasm), encoded by k141_170_10 or k141_170_11 or k141_170_12 or k141_170_9 or (k141_113_10 and k141_113_7 and k141_113_8 and k141_113_9) or (k141_170_10 and k141_170_11 and k141_170_12 and k141_170_9) or (k141_113_10 and k141_113_6 and k141_113_7 and k141_113_8 and k141_113_9).
- L-alanine-D-glutamate-meso-2,6-diaminoheptanedioate-D-alanine + H2O => L-alanine-D-glutamate-meso-2,6-diaminoheptanedioate + D-Alanine in the cytosol. Tetrapeptide L,D-carboxypeptidase, encoded by k141_23_26.
- L-alanine-D-glutamate-meso-2,6-diaminoheptanedioate-D-alanine + ATP + UDP-N-acetylmuramate => ADP + H+ + Phosphate + UDP-N-acetylmuramoyl-L-alanyl-D-gamma-glutamyl-meso-2,6-diaminopimelate-D-alanine in the cytosol. UDP-N-acetylmuramate:L-alanyl-gamma-D-glutamyl-meso-diaminopimelate-D-alanine ligase, encoded by k141_216_19.
- H2O + UDP-N-acetylmuramoyl-L-alanyl-D-gamma-glutamyl-meso-2,6-diaminopimelate-D-alanine => D-Alanine + UDP-N-acetylmuramoyl-L-alanyl-D-gamma-glutamyl-meso-2,6-diaminopimelate in the cytosol. UDP-N-acetylmuramoyl-L-alanyl-D-gamma-glutamyl-meso-2,6-diaminopimelate-D-alanine L,D-carboxypeptidase, encoded by k141_23_26.
- N-Acetyl-D-glucosamine(anhydrous)N-Acetylmuramyl-tetrapeptide + H2O => D-Alanine + N-Acetyl-D-glucosamine(anhydrous)N-Acetylmuramyl-tripeptide in the periplasm. N-Acetyl-D-glucosamine(anhydrous)N-Acetylmuramyl-tetrapeptide L,D-carboxypeptidase (periplasmic), encoded by k141_170_14.
- N-Acetyl-D-glucosamine(anhydrous)N-Acetylmuramyl-tetrapeptide [periplasm] + H+ [periplasm] => N-Acetyl-D-glucosamine(anhydrous)N-Acetylmuramyl-tetrapeptide [cytosol] + H+ [cytosol]. GlcNAc-anhMurNAc tetrapeptide transport in via proton symport (periplasm), encoded by k141_52_11.
- N-Acetyl-D-glucosamine(anhydrous)N-Acetylmuramyl-tetrapeptide + H2O => L-alanine-D-glutamate-meso-2,6-diaminoheptanedioate-D-alanine + N-Acetyl-D-glucosamine(anhydrous)N-Acetylmuramic acid in the cytosol. N-Acetyl-D-glucosamine(anhydrous)N-Acetylmuramyl-tetrapeptide amidase, encoded by k141_295_4 or k141_90_41.
- N-Acetyl-D-glucosamine(anhydrous)N-Acetylmuramyl-tetrapeptide + H2O => D-Alanine + N-Acetyl-D-glucosamine(anhydrous)N-Acetylmuramyl-tripeptide in the cytosol. N-Acetyl-D-glucosamine(anhydrous)N-Acetylmuramyl-tetrapeptide L,D-carboxypeptidase, encoded by k141_23_26.
- N-Acetyl-D-glucosamine(anhydrous)N-Acetylmuramyl-tetrapeptide + H2O => N-Acetyl-D-glucosamine + 1,6-anhydrous-N-Acetylmuramyl-tetrapeptide in the cytosol. N-Acetyl-D-glucosamine(anhydrous)N-Acetylmuramyl-tetrapeptide beta -1,4-N-acetylglucosaminidase, encoded by k141_251_37 or k141_6_13.
- 1,6-anhydrous-N-Acetylmuramyl-tetrapeptide + H2O => L-alanine-D-glutamate-meso-2,6-diaminoheptanedioate-D-alanine + 1,6-anhydrous-N-Acetylmuramate in the cytosol. Anhydrous-N-Acetylmuramyl-tetrapeptide amidase, encoded by k141_295_4 or k141_90_41.
- 1,6-anhydrous-N-Acetylmuramyl-tetrapeptide + H2O => D-Alanine + 1,6-anhydrous-N-Acetylmuramyl-tripeptide in the cytosol. Anhydrous-N-Acetylmuramyl-tetrapeptide L,D-carboxypeptidase, encoded by k141_23_26.
- H2O + Two disacharide linked murein units, pentapeptide crosslinked tetrapeptide (A2pm->D-ala) (middle of chain) => Two linked disacharide pentapeptide and tetrapeptide murein units (uncrosslinked, middle of chain) in the periplasm. Murein D,D-endopeptidase (murein5px4p) (periplasm), encoded by k141_170_14 or k141_224_27 or k141_258_40 or k141_270_69 or k141_277_3 or k141_279_41 or k141_89_5.
- H2O + Three disacharide linked murein units (tetrapeptide crosslinked tetrapeptide (A2pm->D-ala) & tetrapeptide corsslinked tetrapeptide (A2pm->D-ala)) (middle of chain) => Three disacharide linked murein units (tetrapeptide crosslinked tetrapeptide (A2pm->D-ala), one uncrosslinked tetrapaptide) (middle of chain) in the periplasm. Murein D,D-endopeptidase (murein4px4px4p) (periplasm), encoded by k141_170_14 or k141_224_27 or k141_258_40 or k141_270_69 or k141_277_3 or k141_279_41 or k141_89_5.
- Three disacharide linked murein units (tetrapeptide crosslinked tetrapeptide (A2pm->D-ala), one uncrosslinked tetrapaptide) (middle of chain) => N-Acetyl-D-glucosamine(anhydrous)N-Acetylmuramyl-tetrapeptide + Two disacharide linked murein units, tetrapeptide corsslinked tetrapeptide (A2pm->D-ala) (middle of chain) in the periplasm. Murein lytic transglycosylase (murein4px4p4p) (periplasm), encoded by k141_185_19 or k141_214_87 or k141_23_27 or k141_251_47 or k141_261_39 or k141_28_7 or k141_47_41 or k141_90_35.
- H2O + Two disacharide linked murein units, tetrapeptide corsslinked tetrapeptide (A2pm->D-ala) (middle of chain) => Two linked disacharide tetrapeptide murein units (uncrosslinked, middle of chain) in the periplasm. Murein D,D-endopeptidase (murein4px4p) (periplasm), encoded by k141_170_14 or k141_224_27 or k141_258_40 or k141_270_69 or k141_277_3 or k141_279_41 or k141_89_5.
- Two linked disacharide tetrapeptide murein units (uncrosslinked, middle of chain) => 2 N-Acetyl-D-glucosamine(anhydrous)N-Acetylmuramyl-tetrapeptide in the periplasm. Murein lytic transglycosylase (murein4p4p) (periplasm), encoded by k141_185_19 or k141_214_87 or k141_23_27 or k141_251_47 or k141_261_39 or k141_28_7 or k141_47_41 or k141_90_35.
- H2O + Two disacharide linked murein units, tripeptide crosslinked tripeptide (A2pm->A2pm) (middle of chain) => Two linked disacharide tripeptide murein units (uncrosslinked, middle of chain) in the periplasm. Murein L,D-endopeptidase (murein3px3p) (periplasm), encoded by k141_133_74 or k141_270_69 or k141_277_3 or k141_96_7.
- Two linked disacharide tripeptide murein units (uncrosslinked, middle of chain) => 2 N-Acetyl-D-glucosamine(anhydrous)N-Acetylmuramyl-tripeptide in the periplasm. Murein lytic transglycosylase (murein3p3p) (periplasm), encoded by k141_185_19 or k141_214_87 or k141_23_27 or k141_251_47 or k141_261_39 or k141_28_7 or k141_47_41 or k141_90_35.
- H2O + Two disacharide linked murein units, pentapeptide corsslinked tripeptide (A2pm->A2pm) (middle of chain) => Two linked disacharide pentapeptide and tripeptide murein units (uncrosslinked, middle of chain) in the periplasm. Murein L,D-endopeptidase (murein5px3p) (periplasm), encoded by k141_133_74 or k141_270_69 or k141_277_3 or k141_96_7.

Genes: k141_170_10, k141_170_11, k141_170_12, k141_170_9, k141_113_10, k141_113_6, k141_113_7, k141_113_8, k141_113_9, k141_255_73, k141_23_26, k141_170_14, k141_251_25, k141_295_4, k141_90_41, k141_280_9, k141_288_32, k141_37_35, k141_251_37, k141_6_13, k141_52_11, k141_135_20, k141_224_32, k141_255_71, k141_258_55, k141_255_72, k141_203_9, k141_20_24, k141_214_24, k141_224_27, k141_258_40, k141_270_69, k141_277_3, k141_279_41, k141_89_5, k141_133_74, k141_96_7, k141_185_19, k141_214_87, k141_23_27, k141_251_47, k141_261_39, k141_28_7, k141_47_41, k141_90_35, k141_216_19